MetaCyc:Calvin-Benson-Bassham cycle in an organism or community that the file does not name
Subsystem of Model Exported from COBRA Toolbox (emilpaulitz/PCM), a genome-scale metabolic model of an organism or community that the file does not name. It holds 11 reactions and 21 genes.

- H2O, water + Fructose 1,6-bisphosphate -> Orthophosphate + 2 H+, proton + D-Fructose 6-phosphate in the chloroplast. D-Fructose-1,6-bisphosphate 1-phosphohydrolase (EC 3.1.3.11), encoded by ATTul_0_3G49050. Rhea 11064, 11065; KEGG R00762; MetaNetX MNXR147046.
- NADPH + H+, proton + 3-Phospho-D-glyceroyl phosphate -> NADP+ + Orthophosphate + Glyceraldehyde 3-phosphate in the chloroplast. D-glyceraldehyde-3-phosphate:NADP+ oxidoreductase (phosphorylating) (EC 1.2.1.13, 1.2.1.59), encoded by ATTul_0_3G35510 or (ATTul_0_1G21780 and ATTul_0_1G42120) or (ATTul_0_1G21780 and ATTul_0_3G35510) or (ATTul_0_1G42120 and ATTul_0_3G35510). Rhea 10296, 10297; KEGG R01063; MetaNetX MNXR191945.
- Glyceraldehyde 3-phosphate <-> glycerone phosphate in the chloroplast. D-glyceraldehyde-3-phosphate aldose-ketose-isomerase (EC 5.3.1.1), encoded by ATTul_0_2G21180. Rhea 18585, 18586; KEGG R01015; MetaNetX MNXR146574.
- Fructose 1,6-bisphosphate <-> 4 H+, proton + glycerone phosphate + Glyceraldehyde 3-phosphate in the chloroplast. D-fructose-1,6-bisphosphate D-glyceraldehyde-3-phosphate-lyase (glycerone-phosphate-forming) (EC 4.1.2.13), encoded by ATTul_0_2G10320 or ATTul_0_2G21350 or ATTul_0_4G46450. Rhea 14729, 14730; KEGG R01068; MetaNetX MNXR153519.
- D-Fructose 6-phosphate + Glyceraldehyde 3-phosphate <-> 2 H+, proton + Xylulose 5-phosphate + Erythrose 4-phosphate in the chloroplast. D-Fructose 6-phosphate:D-glyceraldehyde-3-phosphate glycolaldehyde transferase (EC 2.2.1.1), encoded by ATTul_0_2G44070 or ATTul_0_3G55330. Rhea 27626, 27627; KEGG R01067; MetaNetX MNXR106812.
- Ribulose 5-phosphate <-> Xylulose 5-phosphate in the chloroplast. D-Ribulose-5-phosphate 3-epimerase (EC 5.1.3.1), encoded by ATTul_0_5G59730. Rhea 13677, 13678; KEGG R01529; MetaNetX MNXR104083.
- Sedoheptulose 1,7-bisphosphate <-> glycerone phosphate + Erythrose 4-phosphate in the chloroplast. sedoheptulose 1,7-bisphosphate D-glyceraldehyde-3-phosphate-lyase (EC 4.1.2.13), encoded by ATTul_0_2G10320 or ATTul_0_2G21350 or ATTul_0_4G46450. Rhea 30167, 30168; KEGG R01829; MetaNetX MNXR146784.
- H2O, water + Sedoheptulose 1,7-bisphosphate -> Orthophosphate + Sedoheptulose 7-phosphate in the chloroplast. Sedoheptulose 1,7-bisphosphate 1-phosphohydrolase (EC 3.1.3.11, 3.1.3.37), encoded by ATTul_0_3G50740. Rhea 17461, 17462; KEGG R01845; MetaNetX MNXR146377.
- Adenosine 5-triphosphate + Ribulose 5-phosphate -> Adenosine 5-diphosphate + H+, proton + Ribulose 1,5-bisphosphate in the chloroplast. Ru5P kinase (EC 2.7.1.19), encoded by ATTul_0_1G38650. Rhea 19365, 19366; KEGG R01523; MetaNetX MNXR191166.
- Adenosine 5-triphosphate + 3-Phosphoglycerate <-> Adenosine 5-diphosphate + 3-Phospho-D-glyceroyl phosphate in the chloroplast. ATP:3-phospho-D-glycerate 1-phosphotransferase (EC 2.7.2.3), encoded by ATTul_0_1G51580 or ATTul_0_3G21570. Rhea 14801, 14802; KEGG R01512; MetaNetX MNXR191159.
- H2O, water + CO2, carbon dioxide + Ribulose 1,5-bisphosphate -> 2 H+, proton + 2 3-Phosphoglycerate + rubisco carboxylation/oxygenation constraint in the chloroplast. RuBisCO (EC 4.1.1.39), encoded by (ATTul_0_CG10330 and ATTul_0_1G59960) or (ATTul_0_CG10450 and ATTul_0_1G59960) or (ATTul_0_CG10550 and ATTul_0_1G59960) or (ATTul_0_CG10330 and ATTul_0_5G37650) or (ATTul_0_CG10330 and ATTul_0_5G37660) or (ATTul_0_CG10450 and ATTul_0_5G37650) or (ATTul_0_CG10450 and ATTul_0_5G37660) or (ATTul_0_CG10550 and ATTul_0_5G37650) or (ATTul_0_CG10550 and ATTul_0_5G37660). Rhea 23124, 23125; KEGG R00024; MetaNetX MNXR191185.